Streptomycin biosynthesis - Massilia sp. NR 4-1
KEGG pathway mnr00521
Organism: Massilia sp. NR 4-1 (Prokaryotes > Bacteria > Betaproteobacteria > Massilia)
Genes are placed on KEGG's reference pathway by orthology. The organism may not use every step.
Class: Metabolism > Biosynthesis of other secondary metabolites

Streptomycin is an aminocyclitol-aminoglycoside antibiotic produced by Streptomyces griseus. Streptomycin consists of aminocyclitol (streptidine), 6-deoxyhexose (streptose), and N-methyl-L-glucosamine moieties, which are formed by independent biosynthetic pathways. All of the moieties are derived from D-glucose. The streptidine moiety is synthesized via myo-inositol, which is then oxidized at C-1 and transaminated to give scyllo-inosamine. After phosphorylation, the compound is transamidinated by arginine. The same procedure is repeated at the C-3 position. The streptose moiety is made from D-glucose via a dTDP-glucose pathway. The exact biosynthetic route for the N-methyl-L-glucosamine moiety is unknown, though the biosynthetic gene cluster have been proposed.

dTDP-L-Rha biosynthesis, Glc-1P => dTDP-L-Rha (module M00793, complete in this genome):
1. D-Glucose 1-phosphate => dTDP-glucose. dTTP + D-Glucose 1-phosphate <=> Diphosphate + dTDP-glucose (R02328, EC 2.7.7.24). Catalysed by glucose-1-phosphate thymidylyltransferase: ACZ75_23145.
2. dTDP-glucose => dTDP-4-oxo-6-deoxy-D-glucose. dTDP-glucose <=> dTDP-4-oxo-6-deoxy-D-glucose + H2O (R06513, EC 4.2.1.46). Catalysed by dTDP-glucose 4,6-dehydratase: ACZ75_23140.
3. dTDP-4-oxo-6-deoxy-D-glucose <=> dTDP-4-dehydro-beta-L-rhamnose (R06514, EC 5.1.3.13). Catalysed by dTDP-4-dehydrorhamnose 3,5-epimerase: ACZ75_23150, ACZ75_20355.
4. dTDP-4-dehydro-beta-L-rhamnose => dTDP-L-rhamnose. dTDP-L-rhamnose + NADP+ <=> dTDP-4-dehydro-beta-L-rhamnose + NADPH + H+ (R02777, EC 1.1.1.133). Catalysed by dTDP-4-dehydrorhamnose reductase: ACZ75_23155.

Further reactions:
  D-Glucose 1-phosphate <=> D-Glucose 6-phosphate (R08639, EC 5.4.2.2). Catalysed by phosphoglucomutase: ACZ75_24285; phosphomannomutase / phosphoglucomutase: ACZ75_23170.
  1D-myo-Inositol 3-phosphate => myo-Inositol. 1D-myo-Inositol 3-phosphate + H2O <=> myo-Inositol + Orthophosphate (R01187, EC 3.1.3.25). Catalysed by myo-inositol-1(or 4)-monophosphatase: ACZ75_09940, ACZ75_10080.
  D-Glucose => D-Glucose 6-phosphate. ATP + D-Glucose <=> ADP + D-Glucose 6-phosphate (R00299, EC 2.7.1.2). Catalysed by glucokinase: ACZ75_24340, ACZ75_13120.

Compounds on the reference map, across all species:
D-Glucose; D-Glucose 6-phosphate; D-Glucose 1-phosphate; myo-Inositol; Streptomycin; dTDP-4-dehydro-beta-L-rhamnose; 2,4,6/3,5-Pentahydroxycyclohexanone; dTDP-glucose; Streptidine 6-phosphate; Streptomycin 6-phosphate; 1-Amino-1-deoxy-scyllo-inositol; Dihydrostreptomycin 6-phosphate; 1-Amino-1-deoxy-scyllo-inositol 4-phosphate; 1-Guanidino-1-deoxy-scyllo-inositol 4-phosphate; 1D-1-Guanidino-3-amino-1,3-dideoxy-scyllo-inositol; dTDP-L-rhamnose; dTDP-L-dihydrostreptose; 1D-myo-Inositol 3-phosphate; 1-Guanidino-1-deoxy-scyllo-inositol; 1D-1-Guanidino-1-deoxy-3-dehydro-scyllo-inositol; O-(1->4)-alpha-L-Dihydrostreptosyl-streptidine 6-phosphate; NDP-N-methyl-L-glucosamine; N1-Amidinostreptamine 6-phosphate; dTDP-4-oxo-6-deoxy-D-glucose

Modules complete in this genome:
  dTDP-L-Rha biosynthesis, Glc-1P => dTDP-L-Rha (M00793)

Related pathways:
  Polyketide sugar unit biosynthesis
